CoA synthesis in Mus musculus
Subsystem of Mus musculus (SchroederLabWSU/ecMMU1868-TPS), a genome-scale metabolic model of Mus musculus. It holds 26 reactions and 10 genes.

- ATP + 6.32062 prot_Q3UWJ1 + Pantetheine => ADP + H+ + Pantetheine 4-Phosphate in the cytoplasm. ATP:pantetheine 4'-phosphotransferase (EC 2.7.1.33, 2.7.1.34), encoded by Pank3.
- AMP + 2 H+ + Pantetheine 4-Phosphate + 0.0103326 prot_A0A1W2P6R0 => Dephospho Coenzyme A + H2O in the cytoplasm. Pyrophasphatase (dephospho-CoA) (reversible) (EC 3.6.1.9), encoded by Enpp3.
- ATP + Dephospho Coenzyme A + 3.5501 prot_Q9DBL7 => ADP + CoA + H+ in the cytoplasm. Dephospho-CoA kinase (EC 2.7.1.24), encoded by Coasy.
- Dephospho Coenzyme A + H2O + 0.0066143 prot_A0A1W2P6R0 => AMP + 2 H+ + Pantetheine 4-Phosphate in the cytoplasm. Pyrophasphatase (dephospho-CoA) (EC 3.6.1.9), encoded by Enpp3.
- AMP + 2 H+ + Pantetheine 4-Phosphate + 2106.31 prot_A0A0R4J1Q7 => Dephospho Coenzyme A + H2O in the cytoplasm. Pyrophasphatase (dephospho-CoA) (reversible) (EC 3.6.1.9), encoded by Enpp1.
- Dephospho Coenzyme A + H2O + 2106.31 prot_A0A0R4J1Q7 => AMP + 2 H+ + Pantetheine 4-Phosphate in the cytoplasm. Pyrophasphatase (dephospho-CoA) (EC 3.6.1.9), encoded by Enpp1.
- ATP + H+ + Pantetheine 4-Phosphate + 3.5501 prot_Q9DBL7 => Dephospho Coenzyme A + Diphosphate in the cytoplasm. Pantetheine-phosphate adenylyltransferase (EC 2.7.7.3), encoded by Coasy.
- ATP + 0.220412 prot_V9GX56 + Pantetheine => ADP + H+ + Pantetheine 4-Phosphate in the cytoplasm. ATP:pantetheine 4'-phosphotransferase (EC 2.7.1.33, 2.7.1.34), encoded by Pank2.
- ATP + 0.0339941 prot_A0A494B9A0 + Pantetheine => ADP + H+ + Pantetheine 4-Phosphate in the cytoplasm. ATP:pantetheine 4'-phosphotransferase (EC 2.7.1.33, 2.7.1.34), encoded by Pank1.
- ATP + 3.64177 prot_F7B6K4 + Pantetheine => ADP + H+ + Pantetheine 4-Phosphate in the cytoplasm. ATP:pantetheine 4'-phosphotransferase (EC 2.7.1.33, 2.7.1.34), encoded by Pank4.
- Dephospho Coenzyme A [extracellular] + H2O [extracellular] + 0.912804 prot_standard [cytoplasm] => AMP [extracellular] + 2 H+ [extracellular] + Pantetheine 4-Phosphate [extracellular]. Pyrophasphatase (dephospho-CoA, extracellular) (EC 3.6.1.9), no gene assigned.
- H2O [extracellular] + Pantetheine 4-Phosphate [extracellular] + 0.912804 prot_standard [cytoplasm] => Orthophosphate [extracellular] + Pantetheine [extracellular]. Phosphatase, Extracellular (EC 3.1.3.-), no gene assigned.
- ATP + (R)-Pantothenate + 6.32062 prot_Q3UWJ1 => D-4-Phosphopantothenate + ADP + H+ in the cytoplasm. Pantothenate kinase (EC 2.7.1.33), encoded by Pank3.
- D-4-Phosphopantothenate + Cytidine-5'-Triphosphate + L-Cysteine + 3.23697 prot_Q8VDG5 => N-((R)-4-Phosphopantothenoyl)-L-Cysteine + Cytidine 5'-Monophosphate + H+ + Diphosphate in the cytoplasm. Phosphopantothenate-cysteine ligase (EC 6.3.2.5), encoded by Ppcs.
- N-((R)-4-Phosphopantothenoyl)-L-Cysteine + H+ + 22.677 prot_A0A1L1SQ26 => CO2 + Pantetheine 4-Phosphate in the cytoplasm. Phosphopantothenoylcysteine decarboxylase (EC 4.1.1.36), encoded by Ppcdc.
- D-4-Phosphopantothenate + ATP + L-Cysteine + 3.23697 prot_Q8VDG5 => N-((R)-4-Phosphopantothenoyl)-L-Cysteine + AMP + H+ + Diphosphate in the cytoplasm. 4'-Phosphopantothenate:L-cysteine ligase (EC 6.3.2.5), encoded by Ppcs.
- ATP + (R)-Pantothenate + 0.303141 prot_V9GX56 => D-4-Phosphopantothenate + ADP + H+ in the cytoplasm. Pantothenate kinase (EC 2.7.1.33), encoded by Pank2.
- ATP + (R)-Pantothenate + 0.0632518 prot_A0A494B9A0 => D-4-Phosphopantothenate + ADP + H+ in the cytoplasm. Pantothenate kinase (EC 2.7.1.33), encoded by Pank1.
- ATP + (R)-Pantothenate + 2.30762 prot_F7B6K4 => D-4-Phosphopantothenate + ADP + H+ in the cytoplasm. Pantothenate kinase (EC 2.7.1.33), encoded by Pank4.
- ATP [mitochondrion] + 6.32062 prot_Q3UWJ1 [cytoplasm] + Pantetheine [mitochondrion] => ADP [mitochondrion] + H+ [mitochondrion] + Pantetheine 4-Phosphate [mitochondrion]. ATP:pantothenate 4-phosphotransferase Pantothenate and CoA biosynthesis EC:2.7.1.33 (EC 2.7.1.34), encoded by Pank3.
- ATP [mitochondrion] + H+ [mitochondrion] + Pantetheine 4-Phosphate [mitochondrion] + 3.5501 prot_Q9DBL7 [cytoplasm] => Dephospho Coenzyme A [mitochondrion] + Diphosphate [mitochondrion]. Panthetheine phosphate adenylyltransferase (EC 2.7.7.3), encoded by Coasy.
- ATP [mitochondrion] + Dephospho Coenzyme A [mitochondrion] + 3.5501 prot_Q9DBL7 [cytoplasm] => ADP [mitochondrion] + CoA [mitochondrion] + H+ [mitochondrion]. Dephospho CoA kinase  mitochondrial (EC 2.7.1.24), encoded by Coasy.
- ATP [mitochondrion] + 0.220412 prot_V9GX56 [cytoplasm] + Pantetheine [mitochondrion] => ADP [mitochondrion] + H+ [mitochondrion] + Pantetheine 4-Phosphate [mitochondrion]. ATP:pantothenate 4-phosphotransferase Pantothenate and CoA biosynthesis EC:2.7.1.33 (EC 2.7.1.34), encoded by Pank2.
- ATP [mitochondrion] + 0.0339941 prot_A0A494B9A0 [cytoplasm] + Pantetheine [mitochondrion] => ADP [mitochondrion] + H+ [mitochondrion] + Pantetheine 4-Phosphate [mitochondrion]. ATP:pantothenate 4-phosphotransferase Pantothenate and CoA biosynthesis EC:2.7.1.33 (EC 2.7.1.34), encoded by Pank1.
- ATP [mitochondrion] + 3.64177 prot_F7B6K4 [cytoplasm] + Pantetheine [mitochondrion] => ADP [mitochondrion] + H+ [mitochondrion] + Pantetheine 4-Phosphate [mitochondrion]. ATP:pantothenate 4-phosphotransferase Pantothenate and CoA biosynthesis EC:2.7.1.33 (EC 2.7.1.34), encoded by Pank4.
- 3-Hydroxypropanoyl Coenzyme A [mitochondrion] + H2O [mitochondrion] + 0.0361257 prot_E0CX19 [cytoplasm] => 3-Hydroxypropionate [mitochondrion] + CoA [mitochondrion] + H+ [mitochondrion]. 3-hydroxyisobutyryl-Coenzyme A hydrolase (mitochondrial) (EC 3.1.2.4), encoded by Hibch.